One subsystem of GCA_001077535.2 (dienerlab/2026_strain_course), a genome-scale metabolic model of an organism or community that the file does not name: 10 reactions and 7 genes.

- 2-Oxoglutarate + L-Aspartate <-> L-Glutamate + Oxaloacetate in the cytosol. L-Aspartate:2-oxoglutarate aminotransferase (EC 2.6.1.1, 2.6.1.57, 2.6.1.27), encoded by CP011968_1_116 or CP011968_1_2147 or CP011968_1_2472 or CP011968_1_2789.
- 2-Oxoglutarate + L-Phenylalanine <-> L-Glutamate + Phenylpyruvate in the cytosol. L-Phenylalanine:2-oxoglutarate aminotransferase (EC 2.6.1.1, 2.6.1.57, 2.6.1.27), encoded by CP011968_1_116 or CP011968_1_2147 or CP011968_1_2472 or CP011968_1_2789.
- 2-Oxoglutarate + L-Tyrosine <-> L-Glutamate + p-hydroxyphenylpyruvate in the cytosol. L-Tyrosine:2-oxoglutarate aminotransferase (EC 2.6.1.1, 2.6.1.57, 2.6.1.27), encoded by CP011968_1_116 or CP011968_1_2147 or CP011968_1_2472 or CP011968_1_2789.
- 2-Oxoglutarate + L-Cysteine <-> L-Glutamate + Mercaptopyruvate in the cytosol. L-Cysteine:2-oxoglutarate aminotransferase (EC 2.6.1.1, 2.6.1.57, 2.6.1.27), encoded by CP011968_1_116 or CP011968_1_2147 or CP011968_1_2472 or CP011968_1_2789.
- 2-Oxoglutarate + L-Cysteate <-> L-Glutamate + 3-Sulfopyruvate in the cytosol. L-Cysteate:2-oxoglutarate aminotransferase (EC 2.6.1.1, 2.6.1.57, 2.6.1.27), encoded by CP011968_1_116 or CP011968_1_2147 or CP011968_1_2472 or CP011968_1_2789.
- 2-Oxoglutarate + 3-Sulfinoalanine <-> L-Glutamate + 3-Sulfinopyruvate in the cytosol. 3-Sulfino-L-alanine:2-oxoglutarate aminotransferase (EC 2.6.1.1, 2.6.1.57, 2.6.1.27), encoded by CP011968_1_116 or CP011968_1_2147 or CP011968_1_2472 or CP011968_1_2789.
- 2-Oxoglutarate + (2S,4R)-2-amino-4-hydroxypentanedioate <-> L-Glutamate + (2R)-2-hydroxy-4-oxopentanedioate in the cytosol. L-erythro-4-Hydroxyglutamate:2-oxoglutarate aminotransferase (EC 2.6.1.1, 2.6.1.57, 2.6.1.27), encoded by CP011968_1_116 or CP011968_1_2147 or CP011968_1_2472 or CP011968_1_2789.
- ATP + CoA + Succinate <-> Phosphate + ADP + Succinyl-CoA in the cytosol. Succinate:CoA ligase (ADP-forming) (EC 6.2.1.5), no gene assigned.
- H+ + ATP + CoA + Itaconate <-> Phosphate + ADP + Itaconyl-CoA in the cytosol. Itaconate:CoA ligase (ADP-forming) (EC 6.2.1.5), no gene assigned.
- NAD + 2-Oxoglutarate + CoA -> CO2 + NADH + Succinyl-CoA in the cytosol. 2-Oxoglutarate dehydrogenase complex (EC 1.8.1.4), encoded by CP011968_1_2910 or CP011968_1_42 or CP011968_1_774.

Genes: CP011968_1_116, CP011968_1_2147, CP011968_1_2472, CP011968_1_2789, CP011968_1_2910, CP011968_1_42, CP011968_1_774

Subsystem: TCA cycle VIII (Chlamydia)